# Cardiolipin Biosynthesis CL(i-12:0/i-12:0/15:0/i-16:0) (SMP0431030)

Organism: Mus musculus
Category: Metabolite Pathway / Metabolic

## Description
Cardiolipin (CL) is an important component of the inner mitochondrial membrane where it constitutes about 20% of the total lipid composition. It is essential for the optimal function of numerous enzymes that are involved in mitochondrial energy metabolism (Wikipedia). Cardiolipin biosynthesis occurs mainly in the mitochondria, but there also exists an alternative synthesis route for CDP-diacylglycerol that takes place in the endoplasmic reticulum. This second route may supplement this pathway. All membrane-localized enzymes are coloured dark green in the image. First, dihydroxyacetone phosphate (or glycerone phosphate) from glycolysis is used by the cytosolic enzyme glycerol-3-phosphate dehydrogenase [NAD(+)] to synthesize sn-glycerol 3-phosphate. Second, the mitochondrial outer membrane enzyme glycerol-3-phosphate acyltransferase esterifies an acyl-group to the sn-1 position of sn-glycerol 3-phosphate to form 1-acyl-sn-glycerol 3-phosphate (lysophosphatidic acid or LPA). Third, the enzyme 1-acyl-sn-glycerol-3-phosphate acyltransferase converts LPA into phosphatidic acid (PA or 1,2-diacyl-sn-glycerol 3-phosphate) by esterifying an acyl-group to the sn-2 position of the glycerol backbone. PA is then transferred to the inner mitochondrial membrane to continue cardiolipin synthesis. Fourth, magnesium-dependent phosphatidate cytidylyltransferase catalyzes the conversion of PA into CDP-diacylglycerol. Fifth, CDP-diacylglycerol--glycerol-3-phosphate 3-phosphatidyltransferase synthesizes phosphatidylglycerophosphate (PGP). Sixth, phosphatidylglycerophosphatase and protein-tyrosine phosphatase dephosphorylates PGP to form phosphatidylglycerol (PG). Last, cardiolipin synthase catalyzes the synthesis of cardiolipin by transferring a phosphatidyl group from a second CDP-diacylglycerol to PG. It requires a divalent metal cation cofactor.

## Reactions among these elements
1. Dihydroxyacetone phosphate + NADH => Glycerol 3-phosphate + NAD; enzyme: Glycerol-3-phosphate dehydrogenase [NAD(+)], cytoplasmic (Gpd1)
2. Isododecanoyl-CoA + Glycerol 3-phosphate => Coenzyme A + LysoPA(i-12:0/0:0); enzyme: Glycerol-3-phosphate acyltransferase
3. LysoPA(i-12:0/0:0) + Isododecanoyl-CoA => PA(i-12:0/i-12:0) + Coenzyme A; enzyme: 1-Acyl-sn-glycerol-3-phosphate acyltransferase epsilon
4. Cytidine triphosphate + PA(i-12:0/i-12:0) => Pyrophosphate + CDP-DG(i-12:0/i-12:0); enzyme: Phosphatidate cytidylyltransferase 2
5. CDP-DG(i-12:0/i-12:0) + Glycerol 3-phosphate => PGP(i-12:0/i-12:0) + Cytidine monophosphate; enzyme: CDP-diacylglycerol--glycerol-3-phosphate 3-phosphatidyltransferase, mitochondrial

## Proteins
Glycerol-3-phosphate dehydrogenase [NAD(+)], cytoplasmic (Gpd1, P13707); Glycerol-3-phosphate dehydrogenase [NAD(+)], cytoplasmic (Gpd1, Q5DTS5); 1-Acyl-sn-glycerol-3-phosphate acyltransferase epsilon (Agpat5, Q9D1E8); 1-acyl-sn-glycerol-3-phosphate acyltransferase epsilon (Agpat5, Q8CGN6); Phosphatidate cytidylyltransferase 2 (Cds2, Q99L43); Phosphatidate cytidylyltransferase 2 (Cds2, Q6NSU1); CDP-diacylglycerol--glycerol-3-phosphate 3-phosphatidyltransferase, mitochondrial (Pgs1, Q8BHF7); CDP-diacylglycerol--glycerol-3-phosphate 3-phosphatidyltransferase, mitochondrial (Pgs1, Q8R4R7); Phosphatidylglycerophosphatase and protein-tyrosine phosphatase 1 (Ptpmt1, Q66GT5); Phosphatidylglycerophosphatase and protein-tyrosine phosphatase 1 (Ptpmt1, Q9D622); Glycerol-3-phosphate acyltransferase; Cardiolipin synthase

## Genes in the diagram
Gpam, Crls1

## Metabolites
CDP-DG(i-12:0/i-12:0); Coenzyme A; Cytidine monophosphate; Cytidine triphosphate; Dihydroxyacetone phosphate; Glycerol 3-phosphate; Hydrogen Ion; Isododecanoyl-CoA; LysoPA(i-12:0/0:0); NAD; NADH; PA(i-12:0/i-12:0); PG(16:0/16:0); PGP(i-12:0/i-12:0); Phosphate; Pyrophosphate; Water

## References
PMID 3027100, PMID 3755721, PMID 3015943, PMID 1721057, PMID 16682971, PMID 16141072